Aminobenzoate degradation in Laribacter hongkongensis DSM 14985
Subsystem of 1122157.5 (emmamglass/ProbioticsAndWomensHealth), a genome-scale metabolic model of Laribacter hongkongensis DSM 14985. It holds 7 reactions and 10 genes.
The model file names no subsystems; reactions are grouped by the subsystem or pathway that their identifiers have in BiGG, VMH, KEGG or MetaCyc, so a group may be only a fragment of its pathway.
The model names genes by KEGG entries, such as dar:Daro_3329. These are probably homologs, not this organism's own genes.

1. Nitrile aminohydrolase, EC 3.5.5.1
   Cyanobenzene + 2 H2O <-> Benzoate + NH3  (cytosol)
   Genes: dar:Daro_3329

2. vanillin:NAD oxidoreductase, EC 1.2.1.67
   Vanillin + H2O + NAD <-> Vanillate + NADH + 2 H+  (cytosol)
   Genes: phr:C6569_00880 or pstg:E8M01_18255

3. Acylamide aminohydrolase, EC 3.5.1.4
   Benzamide + H2O -> NH3 + Benzoate  (cytosol)
   Genes: vei:Veis_0353 or lagg:B0E33_10030

4. 4-Hydroxybenzoate Carboxy-Lyase (Phenol-Forming), EC 4.1.1.61
   4-Hydroxybenzoate + H+ -> Phenol + CO2  (cytosol)
   Genes: lhk:LHK_02032

5. Nitrobenzene 1,2-Dioxygenase, EC 1.14.-.-
   Nitrobenzol + O2 + 2 H+ <-> Nitrite + Catechol  (cytosol)
   Genes: pol:Bpro_0980

6. Benzoyl phosphate phosphohydrolase, EC 3.6.1.7
   Benzoyl phosphate + H2O -> Phosphate + H+ + Benzoate  (cytosol)
   Genes: lhk:LHK_02187 or pecq:AD017_30410

7. (S)-2-Hydroxy-2-Phenylacetate:Acceptor 2-Oxidoreductase, EC 1.1.99.31
   (S)-Mandelate + FMN <-> FMNH2 + Benzoylformate  (cytosol)
   Genes: bhm:D558_0941

Genes: dar:Daro_3329, phr:C6569_00880, pstg:E8M01_18255, vei:Veis_0353, lagg:B0E33_10030, lhk:LHK_02032, pol:Bpro_0980, lhk:LHK_02187, pecq:AD017_30410, bhm:D558_0941